One subsystem of EMBL GEMs Cetobacterium somerae ATCC BAA 474, a genome-scale metabolic model of Cetobacterium somerae ATCC BAA 474: 41 reactions and 13 genes.
The model file names no subsystems; reactions are grouped by the subsystem or pathway that their identifiers have in BiGG, VMH, KEGG or MetaCyc, so a group may be only a fragment of its pathway.

1. Acetyl-CoA C-acyltransferase (decanoyl-CoA) (r), EC 2.3.1.9
   3-Oxododecanoyl-CoA + CoA → Acetyl-CoA + Decanoyl-CoA (n-C10:0CoA)  (cytosol)
   Genes: WP_023051638.1

2. Acetyl-CoA C-acetyltransferase, EC 2.3.1.9
   2 Acetyl-CoA ⇌ Acetoacetyl-CoA + CoA  (cytosol)
   Genes: WP_023051121.1 or WP_023051638.1

3. 3-hydroxyacyl-CoA dehydrogenase (acetoacetyl-CoA), EC 1.1.1.35
   Acetoacetyl-CoA + H+ + NADH ⇌ (S)-3-Hydroxybutanoyl-CoA + NAD+  (cytosol)
   Genes: WP_023051634.1

4. 3-hydroxyacyl-CoA dehydratase (3-hydroxybutanoyl-CoA), EC 4.2.1.55
   (S)-3-Hydroxybutanoyl-CoA ⇌ Crotonoyl-CoA + H2O  (cytosol)
   Genes: MKD34_RS03765

5. Acyl-CoA dehydrogenase (butanoyl-CoA), EC 1.3.99.3
   Butanoyl-CoA + FAD ⇌ Crotonoyl-CoA + FADH2  (cytosol)
   Genes: MKD34_RS03735

6. Acetyl-CoA C-acyltransferase (butanoyl-CoA) (r), EC 2.3.1.9
   Acetyl-CoA + Butanoyl-CoA ⇌ 3-Oxohexanoyl-CoA + CoA  (cytosol)
   Genes: WP_023051638.1

7. 3-hydroxyacyl-CoA dehydrogenase (3-oxohexanoyl-CoA), EC 1.1.1.35
   3-Oxohexanoyl-CoA + H+ + NADH ⇌ (S)-3-Hydroxyhexanoyl-CoA + NAD+  (cytosol)
   Genes: WP_023051634.1

8. 3-hydroxyacyl-CoA dehydratase (3-hydroxyhexanoyl-CoA), EC 4.2.1.74
   (S)-3-Hydroxyhexanoyl-CoA ⇌ H2O + Trans-Hex-2-enoyl-CoA  (cytosol)
   Genes: MKD34_RS03765

9. Acyl-CoA dehydrogenase (hexanoyl-CoA), EC 1.3.99.3
   FAD + Hexanoyl-CoA (n-C6:0CoA) ⇌ FADH2 + Trans-Hex-2-enoyl-CoA  (cytosol)
   Genes: MKD34_RS03735

10. Acetyl-CoA C-acyltransferase (hexanoyl-CoA) (r), EC 2.3.1.9
   Acetyl-CoA + Hexanoyl-CoA (n-C6:0CoA) ⇌ 3-Oxooctanoyl-CoA + CoA  (cytosol)
   Genes: WP_023051638.1

11. 3-hydroxyacyl-CoA dehydrogenase (3-oxooctanoyl-CoA), EC 1.1.1.35
   3-Oxooctanoyl-CoA + H+ + NADH ⇌ (S)-3-Hydroxyoctanoyl-CoA + NAD+  (cytosol)
   Genes: WP_023051634.1

12. 3-hydroxyacyl-CoA dehydratase (3-hydroxyoctanoyl-CoA), EC 4.2.1.74
   (S)-3-Hydroxyoctanoyl-CoA ⇌ H2O + Trans-Oct-2-enoyl-CoA  (cytosol)
   Genes: MKD34_RS03765

13. Acyl-CoA dehydrogenase (octanoyl-CoA), EC 1.3.99.3
   FAD + Octanoyl-CoA (n-C8:0CoA) ⇌ FADH2 + Trans-Oct-2-enoyl-CoA  (cytosol)
   Genes: MKD34_RS03735

14. Acetyl-CoA C-acyltransferase (octanoyl-CoA) (r), EC 2.3.1.9
   Acetyl-CoA + Octanoyl-CoA (n-C8:0CoA) ⇌ 3-Oxodecanoyl-CoA + CoA  (cytosol)
   Genes: WP_023051638.1

15. 3-hydroxyacyl-CoA dehydrogenase (3-oxodecanoyl-CoA), EC 1.1.1.35
   3-Oxodecanoyl-CoA + H+ + NADH ⇌ (S)-3-Hydroxydecanoyl-CoA + NAD+  (cytosol)
   Genes: WP_023051634.1

16. 3-hydroxyacyl-CoA dehydratase (3-hydroxydecanoyl-CoA), EC 4.2.1.74
   (S)-3-Hydroxydecanoyl-CoA ⇌ Trans-Dec-2-enoyl-CoA + H2O  (cytosol)
   Genes: MKD34_RS03765

17. Acyl-CoA dehydrogenase (decanoyl-CoA), EC 1.3.99.3
   Decanoyl-CoA (n-C10:0CoA) + FAD ⇌ Trans-Dec-2-enoyl-CoA + FADH2  (cytosol)
   Genes: MKD34_RS03735

18. Acetyl-CoA C-acyltransferase (dodecanoyl-CoA) (r), EC 2.3.1.9
   Acetyl-CoA + Dodecanoyl-CoA (n-C12:0CoA) ⇌ 3-Oxotetradecanoyl-CoA + CoA  (cytosol)
   Genes: WP_023051638.1

19. 3-hydroxyacyl-CoA dehydrogenase (3-oxotetradecanoyl-CoA), EC 1.1.1.35
   3-Oxotetradecanoyl-CoA + H+ + NADH ⇌ (S)-3-Hydroxytetradecanoyl-CoA + NAD+  (cytosol)
   Genes: WP_023051634.1

20. 3-hydroxyacyl-CoA dehydratase (3-hydroxytetradecanoyl-CoA), EC 4.2.1.74
   (S)-3-Hydroxytetradecanoyl-CoA ⇌ H2O + Trans-Tetradec-2-enoyl-CoA  (cytosol)
   Genes: MKD34_RS03765

21. Acyl-CoA dehydrogenase (tetradecanoyl-CoA), EC 1.3.99.3
   FAD + Tetradecanoyl-CoA (n-C14:0CoA) ⇌ FADH2 + Trans-Tetradec-2-enoyl-CoA  (cytosol)
   Genes: MKD34_RS03735

22. 3-cis-2-trans-enoyl-CoA isomerase, EC 5.3.3.8
   Tetradecenoyl-CoA (n-C14:1CoA) ⇌ Trans-Tetradec-2-enoyl-CoA  (cytosol)
   Genes: MKD34_RS03765

23. Acetyl-CoA C-acyltransferase (tetradecanoyl-CoA) (r), EC 2.3.1.9
   Acetyl-CoA + Tetradecanoyl-CoA (n-C14:0CoA) ⇌ 3-Oxohexadecanoyl-CoA + CoA  (cytosol)
   Genes: WP_023051638.1

24. 3-hydroxyacyl-CoA dehydrogenase (3-oxohexadecanoyl-CoA), EC 1.1.1.35
   3-Oxohexadecanoyl-CoA + H+ + NADH ⇌ (S)-3-Hydroxyhexadecanoyl-CoA + NAD+  (cytosol)
   Genes: WP_023051634.1

25. 3-hydroxyacyl-CoA dehydratase (3-hydroxyhexadecanoyl-CoA), EC 4.2.1.74
   (S)-3-Hydroxyhexadecanoyl-CoA ⇌ H2O + Trans-Hexadec-2-enoyl-CoA  (cytosol)
   Genes: MKD34_RS03765

26. Acyl-CoA dehydrogenase (hexadecanoyl-CoA), EC 1.3.99.3
   FAD + Palmitoyl-CoA (n-C16:0CoA) ⇌ FADH2 + Trans-Hexadec-2-enoyl-CoA  (cytosol)
   Genes: MKD34_RS03735

27. 3-cis-2-trans-enoyl-CoA isomerase, EC 5.3.3.8
   Hexadecenoyl-CoA (n-C16:1CoA) ⇌ Trans-Hexadec-2-enoyl-CoA  (cytosol)
   Genes: MKD34_RS03765

28. Acetyl-CoA acyltransferase (hexadecanoyl-CoA), (r)
   3-Oxooctadecanoyl-CoA + CoA ⇌ Acetyl-CoA + Palmitoyl-CoA (n-C16:0CoA)  (cytosol)
   Genes: WP_023051638.1

29. Acetyl-CoA carboxylase, EC 6.4.1.2
   Acetyl-CoA + ATP + Bicarbonate → ADP + H+ + Malonyl-CoA + Phosphate  (cytosol)
   Genes: WP_023051013.1 and accD and accC and WP_023051868.1

30. Malonyl-CoA-ACP transacylase, EC 2.3.1.86
   Acyl carrier protein + Malonyl-CoA ⇌ CoA + Malonyl-[acyl-carrier protein]  (cytosol)
   Genes: acpP and WP_023051687.1

31. Beta-ketoacyl-ACP synthase, EC 2.3.1.86
   Acetyl-ACP + H+ + Malonyl-[acyl-carrier protein] → Acyl carrier protein + Acetoacetyl-ACP + CO2  (cytosol)
   Genes: WP_023051685.1 or WP_023051688.1

32. Acetyl-CoA ACP transacylase, EC 2.3.1.86
   Acyl carrier protein + Acetyl-CoA ⇌ Acetyl-ACP + CoA  (cytosol)
   Genes: WP_023051685.1 or WP_023051688.1 or (acpP and WP_023051688.1)

33. Beta-ketoacyl-ACP synthase (2), EC 2.3.1.180
   Acetyl-CoA + H+ + Malonyl-[acyl-carrier protein] → Acetoacetyl-ACP + CO2 + CoA  (cytosol)
   Genes: WP_023051685.1 or WP_023051688.1

34. Malonyl-ACP decarboxylase, EC 4.1.1.87
   H+ + Malonyl-[acyl-carrier protein] → Acetyl-ACP + CO2  (cytosol)
   Genes: WP_023051685.1 or WP_023051688.1

35. Acyl-CoA dehydrogenase (dodecanoyl-CoA), EC 1.3.99.3
   Dodecanoyl-CoA (n-C12:0CoA) + FAD → Trans-Dodec-2-enoyl-CoA + FADH2  (cytosol)
   Genes: MKD34_RS03735

36. 3-hydroxyacyl-CoA dehydratase (3-hydroxydodecanoyl-CoA), EC 4.2.1.74
   (S)-3-Hydroxydodecanoyl-CoA ⇌ Trans-Dodec-2-enoyl-CoA + H2O  (cytosol)
   Genes: MKD34_RS03765

37. Acyl-CoA dehydrogenase (octadecanoyl-CoA)
   FAD + Stearoyl-CoA (n-C18:0CoA) ⇌ FADH2 + Trans-Octadec-2-enoyl-CoA  (cytosol)
   Genes: MKD34_RS03735

38. 3-cis-2-trans-enoyl-CoA isomerase, EC 5.3.3.8
   Octadecenoyl-CoA (n-C18:1CoA) ⇌ Trans-Octadec-2-enoyl-CoA  (cytosol)
   Genes: MKD34_RS03765

39. 3-hydroxyacyl-CoA dehydratase (3-hydroxyoctadecanoyl-CoA), EC 4.2.1.134
   (S)-3-Hydroxyoctadecanoyl-CoA ⇌ H2O + Trans-Octadec-2-enoyl-CoA  (cytosol)
   Genes: MKD34_RS03765

40. 3-hydroxyacyl-CoA dehydrogenase (3-oxododecanoyl-CoA), EC 1.1.1.35
   3-Oxododecanoyl-CoA + H+ + NADH ⇌ (S)-3-Hydroxydodecanoyl-CoA + NAD+  (cytosol)
   Genes: WP_023051634.1

41. 3-hydroxyacyl-CoA dehydrogenase (3-oxooctadecanoyl-CoA), peroxisomal, EC 1.1.1.35
   3-Oxooctadecanoyl-CoA + H+ + NADH ⇌ (S)-3-Hydroxyoctadecanoyl-CoA + NAD+  (cytosol)
   Genes: WP_023051634.1

Genes: WP_023051121.1, WP_023051638.1, WP_023051013.1, accD, accC, WP_023051868.1, MKD34_RS03735, WP_023051685.1, WP_023051688.1, acpP, MKD34_RS03765, WP_023051634.1, WP_023051687.1

Subsystem: Membrane Lipid Metabolism